Vitamin B12 metabolism in Fusobacterium nucleatum subsp. animalis D11
Subsystem of AGORA 1.03 Fusobacterium nucleatum subsp. animalis D11, a genome-scale metabolic model of Fusobacterium nucleatum subsp. animalis D11. It holds 32 reactions and 22 genes.

- ATP + Cobinamide + H+ <=> Adenosyl cobinamide + triphosphate(5-) in the cytosol. Cobinamide adenyltransferase (EC 2.5.1.17), encoded by 556264.3.peg.1295 or 556264.3.peg.1650 or 556264.3.peg.561.
- Adenosyl cobinamide + ATP => Adenosyl cobinamide phosphate + ADP + H+ in the cytosol. Adenosyl cobinamide kinase (EC 2.7.1.156), encoded by 556264.3.peg.899.
- Adenosyl cobinamide phosphate + GTP + H+ => Adenosine-GDP-cobinamide + Diphosphate in the cytosol. Adenosyl cobinamide phosphate guanyltransferase (EC 2.7.7.62), encoded by 556264.3.peg.899.
- Adenosine-GDP-cobinamide + N1-(alpha-D-ribosyl)-5,6-dimethylbenzimidazole => Adenosylcobalamin + GMP + H+ in the cytosol. Adenosylcobalamin 5-phosphate synthase (EC 2.7.8.26), encoded by 556264.3.peg.900.
- ATP + Cob(I)alamin + H+ <=> Adenosylcobalamin + triphosphate(5-) in the cytosol. cob(I)alamin adenosyltransferase (EC 2.5.1.17), encoded by 556264.3.peg.1295 or 556264.3.peg.1650 or 556264.3.peg.561.
- Adenosyl cobinamide + GTP => Adenosyl cobinamide phosphate + GDP + H+ in the cytosol. Adenosyl cobinamide kinase (GTP), encoded by 556264.3.peg.899.
- S-Adenosyl-L-methionine + Precorrin 3B => S-Adenosyl-L-homocysteine + 3 H+ + Precorrin 4 in the cytosol. precorrin-3B C17-methyltransferase (EC 2.1.1.131), encoded by 556264.3.peg.856.
- S-Adenosyl-L-methionine + Precorrin 4 => S-Adenosyl-L-homocysteine + H+ + Precorrin 5 in the cytosol. precorrin-4 C11-methyltransferase (EC 2.1.1.133), encoded by 556264.3.peg.848.
- H+ + NADPH + Precorrin 6A => NADP+ + Precorrin 6B in the cytosol. precorrin-6A reductase (EC 1.3.1.54), encoded by 556264.3.peg.857.
- 2 S-Adenosyl-L-methionine + Precorrin 6B => 2 S-Adenosyl-L-homocysteine + CO2 + 2 H+ + Precorrin 8 in the cytosol. precorrin-6Y C5,15-methyltransferase (decarboxylating) (EC 2.1.1.132), encoded by 556264.3.peg.839 and 556264.3.peg.841.
- H+ + Precorrin 8 => Hydrogenobyrinate in the cytosol. precorrin-8X methylmutase (EC 5.4.99.61), encoded by 556264.3.peg.834.
- 2 ATP + 2 L-glutamine + H2O + Hydrogenobyrinate => 2 ADP + 2 L-glutamate(1-) + H+ + Hydrogenobyrinate a,c diamide + Diphosphate in the cytosol. Hydrogenobyrinate  <=> Hydrogenobyrinate a,c diamide, encoded by 556264.3.peg.832.
- N1-(5-Phospho-alpha-D-ribosyl)-5,6-dimethylbenzimidazole + H2O => phosphate + N1-(alpha-D-ribosyl)-5,6-dimethylbenzimidazole in the cytosol. alpha-ribazole 5-phosphate phosphatase (EC 3.1.3.73), encoded by 556264.3.peg.901.
- H+ + L-Threonine O-3-phosphate => D-1-Aminopropan-2-ol O-phosphate + CO2 in the cytosol. threonine-phosphate decarboxylase, encoded by 556264.3.peg.831.
- adenosyl-cobyric acid + D-1-Aminopropan-2-ol O-phosphate + ATP => Adenosyl cobinamide phosphate + ADP + H+ + phosphate in the cytosol. adenosylcobinamide-phosphate synthase (EC 6.3.1.10), encoded by 556264.3.peg.829.
- 2 S-Adenosyl-L-methionine + Uroporphyrinogen III => 2 S-Adenosyl-L-homocysteine + dihydrosirohydrochlorin + H+ in the cytosol. uroporphyrinogen methyltransferase (EC 2.1.1.107), encoded by 556264.3.peg.50.
- S-Adenosyl-L-methionine + dihydrosirohydrochlorin => S-Adenosyl-L-homocysteine + H+ + Precorrin 3 A in the cytosol. precorrin-2 C20-methyltransferase (EC 2.1.1.130), encoded by 556264.3.peg.845.
- dihydrosirohydrochlorin + NAD+ => H+ + NADH + sirohydrochlorin in the cytosol. sirohydrochlorin dehydrogenase (NAD) (EC 1.3.1.76), encoded by 556264.3.peg.363 or 556264.3.peg.50.
- Co2+ + sirohydrochlorin => cobalt-precorrin 2 + H+ in the cytosol. sirohydrochlorin cobaltochelatase, irreversible, encoded by 556264.3.peg.1349.
- S-Adenosyl-L-methionine + cobalt-precorrin 2 => S-Adenosyl-L-homocysteine + cobalt-precorrin 3 + H+ in the cytosol. precorrin-2 C20-methyltransferase (EC 2.1.1.151), encoded by 556264.3.peg.845.
- S-Adenosyl-L-methionine + cobalt-precorrin 3 => S-Adenosyl-L-homocysteine + cobalt-precorrin 4 in the cytosol. precorrin-3B C17-methyltransferase (EC 2.1.1.131), encoded by 556264.3.peg.856.
- S-Adenosyl-L-methionine + cobalt-precorrin 4 => S-Adenosyl-L-homocysteine + cobalt-precorrin 5 + H+ in the cytosol. precorrin-4 C11-methyltransferase (EC 2.1.1.133), encoded by 556264.3.peg.848.
- S-Adenosyl-L-methionine + cobalt-precorrin 5 + H2O => acetaldehyde + S-Adenosyl-L-homocysteine + cobalt-precorrin 6 + H+ in the cytosol. precorrin-5 C1-methyltransferase (EC 2.1.1.-), encoded by 556264.3.peg.838.
- cobalt-precorrin 6 + H+ + NADPH => cobalt-dihydro-precorrin 6 + NADP+ in the cytosol. precorrin-6A reductase (EC 1.3.1.54), encoded by 556264.3.peg.857.
- 2 S-Adenosyl-L-methionine + cobalt-dihydro-precorrin 6 => 2 S-Adenosyl-L-homocysteine + CO2 + cobalt-precorrin 8 + H+ in the cytosol. precorrin-6Y C5,15-methyltransferase (decarboxylating) (EC 2.1.1.132), encoded by 556264.3.peg.839.
- cobalt-precorrin 8 <=> Cobyrinate in the cytosol. precorrin-8X methylmutase (EC 5.4.99.60), encoded by 556264.3.peg.834.
- 2 ATP + Cobyrinate + 2 L-glutamine + H2O => 2 ADP + Cob(II)yrinate a,c diamide + 2 L-glutamate(1-) + H+ + Diphosphate in the cytosol. Cob(II)yrinate a,c-diamide synthase (glutamine-hydrolysing), encoded by 556264.3.peg.832.
- 2 Cob(II)yrinate a,c diamide + NADH => 2 Cob(I)yrinate a,c diamide + H+ + NAD+ in the cytosol. cob(II)yrinic acid a,c-diamide reductase, encoded by 556264.3.peg.832.
- ATP + Cob(I)yrinate a,c diamide + H+ => Adenosyl cobyrinate diamide + triphosphate(5-) in the cytosol. cob(I)yrinic acid a,c-diamide adenosyltransferase (EC 2.5.1.17), encoded by 556264.3.peg.1295 or 556264.3.peg.1650 or 556264.3.peg.561.
- Adenosyl cobyrinate diamide + 4 ATP + 4 L-glutamine + 4 H2O => adenosyl-cobyric acid + 4 ADP + 4 L-glutamate(1-) + 4 H+ + 4 phosphate in the cytosol. adenosylcobyric acid synthase (glutamine-hydrolysing) (EC 6.3.5.10), encoded by 556264.3.peg.2264 or 556264.3.peg.827.
- adenosyl-cobyric acid + 1-Aminopropan-2-ol + ATP => Adenosyl cobinamide + ADP + H+ + phosphate in the cytosol. adenosylcobinamide-phosphate synthase (EC 6.3.1.10), encoded by 556264.3.peg.829.
- Fe2+ + sirohydrochlorin => 3 H+ + Siroheme in the cytosol. sirohydrochlorin ferrochelatase (EC 4.99.1.4), encoded by 556264.3.peg.363.

Genes: 556264.3.peg.899, 556264.3.peg.829, 556264.3.peg.2264, 556264.3.peg.827, 556264.3.peg.900, 556264.3.peg.1295, 556264.3.peg.1650, 556264.3.peg.561, 556264.3.peg.845, 556264.3.peg.856, 556264.3.peg.848, 556264.3.peg.838, 556264.3.peg.839, 556264.3.peg.857, 556264.3.peg.834, 556264.3.peg.832, 556264.3.peg.841, 556264.3.peg.901, 556264.3.peg.1349, 556264.3.peg.363, 556264.3.peg.50, 556264.3.peg.831